# Cardiolipin Biosynthesis CL(14:0/14:0/i-17:0/18:2(9Z,11Z)) (SMP0273660)

Organism: Mus musculus
Category: Metabolite Pathway / Metabolic

## Summary
Cardiolipin (CL) is an important component of the inner mitochondrial membrane where it constitutes about 20% of the total lipid composition. It is essential for the optimal function of numerous enzymes that are involved in mitochondrial energy metabolism (Wikipedia). Cardiolipin biosynthesis occurs mainly in the mitochondria, but there also exists an alternative synthesis route for CDP-diacylglycerol that takes place in the endoplasmic reticulum. This second route may supplement this pathway. All membrane-localized enzymes are coloured dark green in the image. First, dihydroxyacetone phosphate (or glycerone phosphate) from glycolysis is used by the cytosolic enzyme glycerol-3-phosphate dehydrogenase [NAD(+)] to synthesize sn-glycerol 3-phosphate. Second, the mitochondrial outer membrane enzyme glycerol-3-phosphate acyltransferase esterifies an acyl-group to the sn-1 position of sn-glycerol 3-phosphate to form 1-acyl-sn-glycerol 3-phosphate (lysophosphatidic acid or LPA). Third, the enzyme 1-acyl-sn-glycerol-3-phosphate acyltransferase converts LPA into phosphatidic acid (PA or 1,2-diacyl-sn-glycerol 3-phosphate) by esterifying an acyl-group to the sn-2 position of the glycerol backbone. PA is then transferred to the inner mitochondrial membrane to continue cardiolipin synthesis. Fourth, magnesium-dependent phosphatidate cytidylyltransferase catalyzes the conversion of PA into CDP-diacylglycerol. Fifth, CDP-diacylglycerol--glycerol-3-phosphate 3-phosphatidyltransferase synthesizes phosphatidylglycerophosphate (PGP). Sixth, phosphatidylglycerophosphatase and protein-tyrosine phosphatase dephosphorylates PGP to form phosphatidylglycerol (PG). Last, cardiolipin synthase catalyzes the synthesis of cardiolipin by transferring a phosphatidyl group from a second CDP-diacylglycerol to PG. It requires a divalent metal cation cofactor.

## References
PMID 3027100, PMID 3755721, PMID 3015943, PMID 1721057, PMID 16682971, PMID 16141072